Methylglyoxal Metabolism in Colwellia psychrerythraea GAB14E
Subsystem of EMBL GEMs Colwellia psychrerythraea GAB14E, a genome-scale metabolic model of Colwellia psychrerythraea GAB14E. It holds 4 reactions and 5 genes.
The model file names no subsystems; reactions are grouped by the subsystem or pathway that their identifiers have in BiGG, VMH, KEGG or MetaCyc, so a group may be only a fragment of its pathway.

- Dihydroxyacetone phosphate => Methylglyoxal + Phosphate in the cytosol. Methylglyoxal synthase (EC 4.2.3.3), encoded by WP_033084450.1 (can also be spontaneous).
- H+ + Methylglyoxal + NADPH => Acetol + NADP+ in the cytosol. Aldose reductase (methylglyoxal) (EC 1.1.1.-), encoded by WP_033083551.1.
- Reduced glutathione + Methylglyoxal => (R)-S-Lactoylglutathione in the cytosol. Lactoylglutathione lyase (EC 4.4.1.5), encoded by WP_033082428.1 or WP_033084367.1.
- H2O + (R)-S-Lactoylglutathione => Reduced glutathione + H+ + D-Lactate in the cytosol. Hydroxyacylglutathione hydrolase (EC 3.1.2.6), encoded by WP_033083702.1.